One subsystem of 1095772.3 (emmamglass/ProbioticsAndWomensHealth), a genome-scale metabolic model of Timonella senegalensis JC301: 5 reactions and 6 genes.
The model file names no subsystems; reactions are grouped by the subsystem or pathway that their identifiers have in BiGG, VMH, KEGG or MetaCyc, so a group may be only a fragment of its pathway.
Identifiers like sanw:G7063_10595 are KEGG genes, often of other species, which seem to stand in for this genome's matching genes.

- Butanal + NAD + CoA <=> Butyryl-CoA + NADH + H+ in the cytosol. butanal dehydrogenase (EC 1.2.1.10, 1.2.1.57, 1.2.1.87), encoded by sanw:G7063_10595.
- BDOH + NAD <=> ACTN + NADH + H+ in the cytosol. (R,R)-Butane-2,3-diol:NAD+ oxidoreductase (EC 1.1.1.4), encoded by gln:F1C58_07190 or bsau:DWV08_03225.
- ACTN + NAD <=> DTYL + NADH + H+ in the cytosol. Acetoin:NAD+ oxidoreductase (EC 1.1.1.-, 1.1.1.304, 1.1.1.5), encoded by spha:D3Y57_15130 or hezz:EO776_08395 or aaa:Acav_1589.
- (-)-acetoin + NAD <=> DTYL + NADH + H+ in the cytosol. (R)-Acetoin:NAD+ oxidoreductase (EC 1.1.1.303), encoded by gln:F1C58_07190 or bsau:DWV08_03225.
- (S,S)-2,3-Butanediol + NAD <=> NADH + H+ + ACTN in the cytosol. (S,S)-Butane-2,3-diol:NAD+ oxidoreductase (EC 1.1.1.76), encoded by spha:D3Y57_15130 or hezz:EO776_08395 or aaa:Acav_1589.

Subsystem: Butanoate metabolism